One carbon pool by folate in Vibrio anguillarum 775
Subsystem of KBase model GCF_000217675.1, a genome-scale metabolic model of Vibrio anguillarum 775. It holds 8 reactions and 5 genes.
The model file names no subsystems; reactions are grouped by the subsystem or pathway that their identifiers have in BiGG, VMH, KEGG or MetaCyc, so a group may be only a fragment of its pathway.

reaction | equation | compartment | EC | gene rule | PMID
rxn00910_c0: 5-methyltetrahydrofolate:NADP+ oxidoreductase | NADP + 5-Methyltetrahydrofolate ⇌ NADPH + H+ + 5-10-Methylenetetrahydrofolate | cytosol | 1.5.1.20 | VAA_RS02475 | -
rxn00907_c0: 5,10-methylenetetrahydrofolate:NADP+ oxidoreductase | NADP + 5-10-Methylenetetrahydrofolate ⇌ NADPH + 5-10-Methenyltetrahydrofolate | cytosol | 1.5.1.5 | VAA_RS09815 | -
rxn01211_c0: 5,10-Methenyltetrahydrofolate 5-hydrolase(decyclizing) | H2O + 5-10-Methenyltetrahydrofolate ⇌ H+ + 10-Formyltetrahydrofolate | cytosol | 3.5.4.9 | VAA_RS14440 or VAA_RS09815 | -
rxn00690_c0: Formate:tetrahydrofolate ligase (ADP-forming) | ATP + Formate + Tetrahydrofolate ⇌ ADP + Phosphate + 10-Formyltetrahydrofolate | cytosol | 6.3.4.3 | VAA_RS14440 | -
rxn04954_c0: 5-methyltetrahydrofolate:NAD+ oxidoreductase | NAD + 5-Methyltetrahydrofolate ⇌ NADH + H+ + 5-10-Methylenetetrahydrofolate | cytosol | 1.5.1.20 | VAA_RS02475 | -
rxn01653_c0: 5-Formyltetrahydrofolate cyclo-ligase (ADP-forming) | ATP + 5-Formyltetrahydrofolate → ADP + Phosphate + 5-10-Methenyltetrahydrofolate | cytosol | 6.3.3.2 | VAA_RS03550 | -
rxn00686_c0: 5,6,7,8-Tetrahydrofolate:NADP+ oxidoreductase | NADP + Tetrahydrofolate ⇌ NADPH + H+ + Dihydrofolate | cytosol | 1.5.1.3 | VAA_RS13285 | -
rxn01602_c0: Dihydrofolate:NADP+ oxidoreductase | NADP + Dihydrofolate ⇌ NADPH + H+ + Folate | cytosol | 1.5.1.3 | VAA_RS13285 | -